One subsystem of 2702.336 (emmamglass/bacterialvaginosis_interactions), a genome-scale metabolic model of Gardnerella vaginalis: 8 reactions and 7 genes.
The model file names no subsystems; reactions are grouped by the subsystem or pathway that their identifiers have in BiGG, VMH, KEGG or MetaCyc, so a group may be only a fragment of its pathway.
The model names genes by KEGG entries, such as gva:HMPREF0424_1234. These are probably homologs, not this organism's own genes.

reaction | equation | compartment | EC | gene rule | PMID
1.1.1.8-RXN | NAD + Glycerol-3-phosphate ⇌ NADH + H+ + Glycerone-phosphate | cytosol | 1.1.1.8, 1.1.1.94 | gva:HMPREF0424_1234 | -
Glycerol-3-Phosphate Dehydrogenase (Nad(P)+)-(Nadp) | NADP + Glycerol-3-phosphate ⇌ NADPH + H+ + Glycerone-phosphate | cytosol | 1.1.1.94 | gva:HMPREF0424_1234 | -
Phsophatidyl-L-serine carboxy-lyase | ps_BS + H+ ⇌ Phosphatidylethanolamine + CO2 | cytosol | 4.1.1.65 | tts:Ththe16_1193 | -
CTP:phosphatidate cytidyltransferase | 1,2-diacyl-sn-glycerol 3-phosphate + CTP ⇌ PPi + CDP-diacylglycerol | cytosol | 2.7.7.41 | gva:HMPREF0424_0805 | -
CDPdiacylglycerol:sn-glycerol-3-phosphate 3-phosphatidyltransferase | CDP-diacylglycerol + Glycerol-3-phosphate ⇌ CMP + Phosphatidylglycerophosphate + H+ | cytosol | 2.7.8.5 | gva:HMPREF0424_0840 or gva:HMPREF0424_1023 | -
Cdp-Diacylglycerol:Phosphatidylglycerol 3-Phosphatidyltransferase | CDP-diacylglycerol + Phosphatidylglycerol ⇌ Cardiolipin + CMP + H+ | cytosol | 2.7.8.- | gva:HMPREF0424_0802 | -
cardiolipin synthase | 2 Phosphatidylglycerol ⇌ Cardiolipin + Glycerol | cytosol | 2.7.8.- | xph:XppCFBP6546_13635 | -
CTP:sn-glycerol-3-phosphate cytidylyltransferase | CTP + Glycerol-3-phosphate ⇌ CDPglycerol + PPi | cytosol | 2.7.7.39 | - | -

Genes: gva:HMPREF0424_1234, gva:HMPREF0424_0840, gva:HMPREF0424_1023, tts:Ththe16_1193, gva:HMPREF0424_0805, xph:XppCFBP6546_13635, gva:HMPREF0424_0802

Subsystem: Glycerophospholipid metabolism